A KEGG organism pathway
Organism: Escherichia coli SMS-3-5 (environmental) (Prokaryotes > Bacteria > Enterobacteria > Escherichia) (part 6 of 10)
Derived from the reference map by orthology, which does not show that the pathway is active here.

[Reaction sequence 89 (genes listed for only part of it)]
2. Pyruvate <=> Phosphoenolpyruvate. ATP + Pyruvate + H2O <=> AMP + Phosphoenolpyruvate + Orthophosphate (R00199, EC 2.7.9.2). Catalysed by pyruvate, water dikinase: ppsA (EcSMS35_1489).
3. Phosphoenolpyruvate <=> Oxaloacetate. Orthophosphate + Oxaloacetate <=> H2O + Phosphoenolpyruvate + CO2 (R00345, EC 4.1.1.31). Catalysed by phosphoenolpyruvate carboxylase: ppc (EcSMS35_4403).
4. Oxaloacetate <=> (S)-Malate. Reaction R00342 (mdh), as in step 10 of reaction sequence 4.
5. (S)-Malate <=> Fumarate. Reaction R01082 (EcSMS35_1521, EcSMS35_0745, fumA, fumB, fumC, EcSMS35_3071), as in step 9 of reaction sequence 4.
6. Fumarate <=> Succinate. Reaction R02164 (sdhA, sdhB, sdhC, sdhD, frdA, frdB, frdC, frdD), as in step 8 of reaction sequence 4.
7. Succinate <=> Succinyl-CoA. Reaction R00405 (sucD, sucC), as in step 7 of reaction sequence 4.
8. Succinyl-CoA <=> 2-Oxoglutarate. Reaction R01197. No gene is listed for this step.
9. 2-Oxoglutarate <=> Isocitrate. Reaction R00267 (icd), as in step 3 of reaction sequence 4.
10. Isocitrate <=> cis-Aconitate. Reaction R01900 (EcSMS35_0794, acnA, acnB), as in step 2 of reaction sequence 4.
11. cis-Aconitate <=> Citrate. Reaction R01325 (EcSMS35_0794, acnA, acnB), as in step 2 of reaction sequence 4.
12. Citrate <=> (3S)-Citryl-CoA. Reaction R01322. No gene is listed for this step.
13. (3S)-Citryl-CoA <=> Oxaloacetate + Acetyl-CoA. Reaction R00354. No gene is listed for this step.

[Reaction sequence 90 (genes listed for only part of it)]
1. Oxaloacetate + Acetyl-CoA <=> Citrate. Reaction R00351 (gltA, prpC), as in step 1 of reaction sequence 4.
2. Citrate <=> cis-Aconitate. Reaction R01325 (EcSMS35_0794, acnA, acnB), as in step 2 of reaction sequence 4.
3. cis-Aconitate <=> Isocitrate. Reaction R01900 (EcSMS35_0794, acnA, acnB), as in step 2 of reaction sequence 4.
4. Isocitrate <=> Oxalosuccinate. Reaction R01899 (icd), as in step 3 of reaction sequence 4.
5. Oxalosuccinate <=> 2-Oxoglutarate. Reaction R00268 (icd), as in step 3 of reaction sequence 4.
6. 2-Oxoglutarate <=> L-Glutamate. L-Glutamate + NADP+ + H2O <=> 2-Oxoglutarate + Ammonia + NADPH + H+ (R00248, EC 1.4.1.13, 1.4.1.4). Catalysed by glutamate dehydrogenase (NADP+): gdhA (EcSMS35_1429); glutamate synthase (NADPH) large chain: gltB (EcSMS35_3508); glutamate synthase (NADPH) small chain: gltD (EcSMS35_3509).
7. L-Glutamate <=> L-threo-3-Methylaspartate. L-threo-3-Methylaspartate <=> L-Glutamate (R00262, EC 5.4.99.1). Catalysed by methylaspartate mutase sigma subunit: mamA (EcSMS35_0752); methylaspartate mutase epsilon subunit: mutE (EcSMS35_0750).
8. L-threo-3-Methylaspartate <=> Mesaconate. L-threo-3-Methylaspartate <=> Mesaconate + Ammonia (R03696, EC 4.3.1.2). Catalysed by methylaspartate ammonia-lyase: EcSMS35_0749.
9. Mesaconate <=> 2-Methylfumaryl-CoA. Reaction R10904. No gene is listed for this step.
10. 2-Methylfumaryl-CoA <=> L-erythro-3-Methylmalyl-CoA. Reaction R05076. No gene is listed for this step.
11. L-erythro-3-Methylmalyl-CoA <=> Glyoxylate. Reaction R00934. No gene is listed for this step.
12. Glyoxylate + Acetyl-CoA <=> L-Malyl-CoA. Reaction R00473. No gene is listed for this step.
13. L-Malyl-CoA <=> (S)-Malate. Reaction R10612. No gene is listed for this step.
14. (S)-Malate <=> Oxaloacetate. Reaction R00342 (mdh), as in step 10 of reaction sequence 4.

[Reaction sequence 91 (genes listed for only part of it)]
1. Cob(II)yrinate a,c diamide <=> Adenosyl cobyrinate a,c diamide. 2 ATP + 2 Cob(II)yrinate a,c diamide + [Reduced NADPH---hemoprotein reductase] <=> 2 Triphosphate + 2 Adenosyl cobyrinate a,c diamide + [Oxidized NADPH---hemoprotein reductase] (R12184, EC 2.5.1.17). Catalysed by cob(I)alamin adenosyltransferase: cobO (EcSMS35_0744), btuR (EcSMS35_1861).
2. Adenosyl cobyrinate a,c diamide <=> Adenosyl cobyrinate hexaamide. Reaction R05225. No gene is listed for this step.
3. Adenosyl cobyrinate hexaamide <=> Adenosyl cobinamide. Reaction R07302. No gene is listed for this step.
4. Adenosyl cobinamide <=> Adenosyl cobinamide phosphate. Adenosyl cobinamide + ATP <=> Adenosyl cobinamide phosphate + ADP (R05221, EC 2.7.1.156). Catalysed by adenosylcobinamide kinase / adenosylcobinamide-phosphate guanylyltransferase: cobU (EcSMS35_1131). Alternatively: Adenosyl cobinamide + GTP <=> Adenosyl cobinamide phosphate + GDP (R06558, EC 2.7.1.156). Catalysed by adenosylcobinamide kinase / adenosylcobinamide-phosphate guanylyltransferase: cobU.
5. Adenosyl cobinamide phosphate <=> Adenosine-GDP-cobinamide. Adenosyl cobinamide phosphate + GTP <=> Adenosine-GDP-cobinamide + Diphosphate (R05222, EC 2.7.7.62). Catalysed by adenosylcobinamide kinase / adenosylcobinamide-phosphate guanylyltransferase: cobU.
6. New starting compound: Dimethylbenzimidazole <=> N1-(5-Phospho-alpha-D-ribosyl)-5,6-dimethylbenzimidazole. Nicotinate D-ribonucleotide + Dimethylbenzimidazole <=> Nicotinate + N1-(5-Phospho-alpha-D-ribosyl)-5,6-dimethylbenzimidazole + H+ (R04148, EC 2.4.2.21). Catalysed by nicotinate-nucleotide--dimethylbenzimidazole phosphoribosyltransferase: cobT (EcSMS35_1133).
7. N1-(5-Phospho-alpha-D-ribosyl)-5,6-dimethylbenzimidazole <=> alpha-Ribazole. N1-(5-Phospho-alpha-D-ribosyl)-5,6-dimethylbenzimidazole + H2O <=> alpha-Ribazole + Orthophosphate (R04594, EC 3.1.3.73). Catalysed by alpha-ribazole phosphatase: cobC (EcSMS35_0658).
8. Adenosine-GDP-cobinamide + alpha-Ribazole <=> Cobamide coenzyme. Cobamide coenzyme + GMP <=> Adenosine-GDP-cobinamide + alpha-Ribazole (R05223, EC 2.7.8.26). Catalysed by adenosylcobinamide-GDP ribazoletransferase: cobS (EcSMS35_1132).

[Reaction sequence 92 (genes listed for only part of it)]
1. Uracil <=> 5,6-Dihydrouracil. 5,6-Dihydrouracil + NAD+ <=> Uracil + NADH + H+ (R00977, EC 1.3.1.1). Catalysed by dihydropyrimidine dehydrogenase (NAD+) subunit PreT: EcSMS35_2293; dihydropyrimidine dehydrogenase (NAD+) subunit PreA: EcSMS35_2294.
2. 5,6-Dihydrouracil <=> 3-Ureidopropionate. 5,6-Dihydrouracil + H2O <=> 3-Ureidopropionate (R02269, EC 3.5.2.2). Catalysed by dihydropyrimidinase: hyuA (EcSMS35_3006).
3. 3-Ureidopropionate <=> beta-Alanine. Reaction R00905. No gene is listed for this step.
4. New starting compound: Thymine <=> (R)-5,6-Dihydrothymine. (R)-5,6-Dihydrothymine + NAD+ <=> Thymine + NADH + H+ (R11026, EC 1.3.1.1). Catalysed by dihydropyrimidine dehydrogenase (NAD+) subunit PreT: EcSMS35_2293; dihydropyrimidine dehydrogenase (NAD+) subunit PreA: EcSMS35_2294.
5. (R)-5,6-Dihydrothymine <=> (R)-3-Ureidoisobutyrate. (R)-5,6-Dihydrothymine + H2O <=> (R)-3-Ureidoisobutyrate (R03055, EC 3.5.2.2). Catalysed by dihydropyrimidinase: hyuA.
6. (R)-3-Ureidoisobutyrate <=> (R)-3-Amino-2-methylpropanoate. Reaction R04666. No gene is listed for this step.

[Reaction sequence 93 (genes listed for only part of it)]
1. Tetrahydrofolate <=> 5,10-Methylenetetrahydrofolate. 5,10-Methylenetetrahydrofolate + Glycine + H2O <=> Tetrahydrofolate + L-Serine (R00945, EC 2.1.2.1). Catalysed by glycine hydroxymethyltransferase: glyA (EcSMS35_2704).
2. 5,10-Methylenetetrahydrofolate <=> 5,10-Methenyltetrahydrofolate. 5,10-Methylenetetrahydrofolate + NADP+ <=> 5,10-Methenyltetrahydrofolate + NADPH (R01220, EC 1.5.1.5). Catalysed by methylenetetrahydrofolate dehydrogenase (NADP+) / methenyltetrahydrofolate cyclohydrolase: folD (EcSMS35_0574).
3. 5,10-Methenyltetrahydrofolate <=> 10-Formyltetrahydrofolate. 5,10-Methenyltetrahydrofolate + H2O <=> 10-Formyltetrahydrofolate + H+ (R01655, EC 3.5.4.9). Catalysed by methylenetetrahydrofolate dehydrogenase (NADP+) / methenyltetrahydrofolate cyclohydrolase: folD.
4. 10-Formyltetrahydrofolate <=> Tetrahydrofolate. Reaction R00943. No gene is listed for this step.

[Reaction sequence 94 (genes listed for only part of it)]
1. Pyruvate <=> (R)-2-Methylmalate. Reaction R07399. No gene is listed for this step.
2. (R)-2-Methylmalate <=> 2-Methylmaleate. (R)-2-Methylmalate <=> 2-Methylmaleate + H2O (R03896, EC 4.2.1.35). Catalysed by 3-isopropylmalate/(R)-2-methylmalate dehydratase large subunit: leuC; 3-isopropylmalate/(R)-2-methylmalate dehydratase small subunit: leuD.
3. 2-Methylmaleate <=> D-erythro-3-Methylmalate. 2-Methylmaleate + H2O <=> D-erythro-3-Methylmalate (R03898, EC 4.2.1.35). Catalysed by 3-isopropylmalate/(R)-2-methylmalate dehydratase large subunit: leuC; 3-isopropylmalate/(R)-2-methylmalate dehydratase small subunit: leuD.
4. D-erythro-3-Methylmalate <=> 2-Oxobutanoate. 2-Oxobutanoate + CO2 + NADH + H+ <=> D-erythro-3-Methylmalate + NAD+ (R00994, EC 1.1.1.85). Catalysed by 3-isopropylmalate dehydrogenase: leuB.

[Reaction sequence 95 (genes listed for only part of it)]
1. L-Methionine <=> S-Adenosyl-L-methionine. Orthophosphate + Diphosphate + S-Adenosyl-L-methionine <=> ATP + L-Methionine + H2O (R00177, EC 2.5.1.6). Catalysed by S-adenosylmethionine synthetase: metK (EcSMS35_3084).
2. S-Adenosyl-L-methionine <=> S-Adenosyl-L-homocysteine. Reaction R10404. No gene is listed for this step.
3. S-Adenosyl-L-homocysteine <=> S-Ribosyl-L-homocysteine. S-Adenosyl-L-homocysteine + H2O <=> S-Ribosyl-L-homocysteine + Adenine (R00194, EC 3.2.2.9). Catalysed by adenosylhomocysteine nucleosidase: mtnN (EcSMS35_0171).
4. S-Ribosyl-L-homocysteine <=> L-Homocysteine. S-Ribosyl-L-homocysteine <=> (S)-4,5-Dihydroxypentane-2,3-dione + L-Homocysteine (R01291, EC 4.4.1.21). Catalysed by S-ribosylhomocysteine lyase: luxS (EcSMS35_2809).
5. L-Homocysteine <=> L-Cystathionine. Reaction R10305. No gene is listed for this step.
6. L-Cystathionine <=> L-Cysteine. Reaction R01001. No gene is listed for this step.

[Reaction sequence 96 (genes listed for only part of it)]
1. Sedoheptulose 7-phosphate <=> D-glycero-alpha-D-manno-Heptose 7-phosphate (R09769, EC 5.3.1.28). Catalysed by D-sedoheptulose 7-phosphate isomerase: gmhA.
2. D-glycero-alpha-D-manno-Heptose 7-phosphate <=> D-glycero-alpha-D-manno-Heptose 1,7-bisphosphate. Reaction R09770. No gene is listed for this step.
3. D-glycero-alpha-D-manno-Heptose 1,7-bisphosphate <=> D-glycero-alpha-D-manno-Heptose 1-phosphate. D-glycero-alpha-D-manno-Heptose 1,7-bisphosphate + H2O <=> D-glycero-alpha-D-manno-Heptose 1-phosphate + Orthophosphate (R09771, EC 3.1.3.83). Catalysed by D-glycero-D-manno-heptose 1,7-bisphosphate phosphatase: EcSMS35_0212.
4. D-glycero-alpha-D-manno-Heptose 1-phosphate <=> GDP-D-glycero-alpha-D-manno-heptose. Reaction R09772. No gene is listed for this step.

[Further reactions]
* 3-Hydroxypropionyl-CoA <=> Propenoyl-CoA. 3-Hydroxypropionyl-CoA <=> Propenoyl-CoA + H2O (R03045, EC 4.2.1.17). Catalysed by 3-hydroxyacyl-CoA dehydrogenase / enoyl-CoA hydratase / 3-hydroxybutyryl-CoA epimerase: fadJ; 3-hydroxyacyl-CoA dehydrogenase / enoyl-CoA hydratase / 3-hydroxybutyryl-CoA epimerase / enoyl-CoA isomerase: fadB.
* Propenoyl-CoA <=> Propanoyl-CoA. Propanoyl-CoA + NADP+ <=> Propenoyl-CoA + NADPH + H+ (R00919, EC 1.3.1.-). Catalysed by acrylyl-CoA reductase (NADPH): EcSMS35_3548.
* (R)-Methylmalonyl-CoA <=> Succinyl-CoA (R00833, EC 5.4.99.2). Catalysed by methylmalonyl-CoA mutase: msm (EcSMS35_3053).
* 2-Hydroxymuconate <=> gamma-Oxalocrotonate (R03966, EC 5.3.2.6). Catalysed by 4-oxalocrotonate tautomerase: EcSMS35_1713.
* 2-Hydroxy-5-methyl-cis,cis-muconate <=> 2-Oxo-5-methyl-cis-muconate (R05389, EC 5.3.2.6). Catalysed by 4-oxalocrotonate tautomerase: EcSMS35_1713.
* 3-Oxo-OPC8-CoA <=> OPC6-CoA. OPC6-CoA + Acetyl-CoA <=> CoA + 3-Oxo-OPC8-CoA (R07891, EC 2.3.1.16). Catalysed by acetyl-CoA acyltransferase: fadI, fadA.
* 3-Oxo-OPC6-CoA <=> OPC4-CoA. OPC4-CoA + Acetyl-CoA <=> CoA + 3-Oxo-OPC6-CoA (R07895, EC 2.3.1.16). Catalysed by acetyl-CoA acyltransferase: fadI, fadA.
* 3-Oxo-OPC4-CoA <=> (+)-7-Isojasmonic acid CoA. (+)-7-Isojasmonic acid CoA + Acetyl-CoA <=> CoA + 3-Oxo-OPC4-CoA (R07899, EC 2.3.1.16). Catalysed by acetyl-CoA acyltransferase: fadI, fadA.
* 5'-Methylthioadenosine <=> 5-Methylthio-D-ribose. 5'-Methylthioadenosine + H2O <=> Adenine + 5-Methylthio-D-ribose (R01401, EC 3.2.2.9). Catalysed by adenosylhomocysteine nucleosidase: mtnN.
* 5'-Methylthioadenosine <=> S-Methyl-5-thio-D-ribose 1-phosphate. 5'-Methylthioadenosine + Orthophosphate <=> Adenine + S-Methyl-5-thio-D-ribose 1-phosphate (R01402, EC 2.4.2.28). Catalysed by purine-nucleoside/S-methyl-5'-thioadenosine phosphorylase / adenosine deaminase: EcSMS35_2747.
* 4-Methylthio-2-oxobutanoic acid <=> L-Methionine. 4-Methylthio-2-oxobutanoic acid + L-Glutamate <=> L-Methionine + 2-Oxoglutarate (R07396, EC 2.6.1.57). Catalysed by aromatic-amino-acid transaminase: tyrB.
* trans-Anhydromevalonate 5-phosphate <=> Isopentenyl phosphate. trans-Anhydromevalonate 5-phosphate <=> Isopentenyl phosphate + CO2 (R12895, EC 4.1.1.126). Catalysed by flavin prenyltransferase: ubiX, kpdB.
* L-Lysine <=> D-Lysine (R00460, EC 5.1.1.10). Catalysed by amino-acid racemase: EcSMS35_2987.
* 2-Oxoadipate <=> (R)-2-Hydroxyglutarate. 2-Oxoadipate + Oxygen <=> (R)-2-Hydroxyglutarate + CO2 (R13011, EC 1.13.11.93). Catalysed by 2-oxoadipate dioxygenase/decarboxylase: EcSMS35_1751.
* (R)-2-Hydroxyglutarate <=> 2-Oxoglutarate (R13036, EC 1.1.-.-). Catalysed by (R)-2-hydroxyglutarate dehydrogenase: EcSMS35_1509.
* Hydroxypyruvate <=> D-Glycerate. D-Glycerate + NAD+ <=> Hydroxypyruvate + NADH + H+ (R01388, EC 1.1.1.81). Catalysed by glyoxylate/hydroxypyruvate/2-ketogluconate reductase: tkrA (EcSMS35_3874); glyoxylate/hydroxypyruvate reductase: EcSMS35_2100.
* D-Glycerate <=> 2-Phospho-D-glycerate. D-Glycerate + ATP <=> 2-Phospho-D-glycerate + ADP (R08572, EC 2.7.1.165). Catalysed by glycerate 2-kinase: EcSMS35_0559, garK (EcSMS35_3419), gcxK (EcSMS35_4863).
* 2-Phosphoglycolate <=> Glycolate. 2-Phosphoglycolate + H2O <=> Glycolate + Orthophosphate (R01334, EC 3.1.3.18). Catalysed by phosphoglycolate phosphatase: gph (EcSMS35_3661).
* Glycolate + Oxygen <=> Glyoxylate + Hydrogen peroxide (R00475, EC 1.1.3.15). Catalysed by glycolate dehydrogenase FAD-linked subunit: glcD (EcSMS35_3257); glycolate dehydrogenase FAD-binding subunit: glcE (EcSMS35_3256); glycolate dehydrogenase iron-sulfur subunit: glcF (EcSMS35_3255).
* Hydroxypyruvate <=> D-Glycerate. D-Glycerate + NADP+ <=> Hydroxypyruvate + NADPH + H+ (R01392, EC 1.1.1.79, 1.1.1.81). Catalysed by glyoxylate/hydroxypyruvate/2-ketogluconate reductase: tkrA; glyoxylate/hydroxypyruvate reductase: EcSMS35_2100.
* Uridine <=> alpha-D-Ribose 1-phosphate. Uridine + Orthophosphate <=> Uracil + alpha-D-Ribose 1-phosphate (R01876, EC 2.4.2.2, 2.4.2.3). Catalysed by uridine phosphorylase: udp (EcSMS35_4208); purine/pyrimidine-nucleoside phosphorylase: EcSMS35_0421.
* D-Ribulose 1-phosphate <=> Glycerone phosphate. D-Ribulose 1-phosphate <=> Glycerone phosphate + Glycolaldehyde (R12696, EC 4.1.2.17). Catalysed by L-fuculose-phosphate aldolase: fucA (EcSMS35_2940).
* beta-D-Glucuronoside <=> D-Glucuronate. H2O + beta-D-Glucuronoside <=> D-Glucuronate + Alcohol (R01478, EC 3.2.1.31). Catalysed by beta-glucuronidase: uidA (EcSMS35_1582).
* Xylitol <=> D-Xylulose. Xylitol + NAD+ <=> D-Xylulose + NADH + H+ (R01896, EC 1.1.1.14). Catalysed by L-iditol 2-dehydrogenase: gutB (EcSMS35_1417).
* D-Xylulose <=> D-Xylulose 5-phosphate. ATP + D-Xylulose <=> ADP + D-Xylulose 5-phosphate (R01639, EC 2.7.1.17). Catalysed by xylulokinase: xylB (EcSMS35_3887).
* (GlcA)2 (GlcNAc)1 (S)1 <=> (GlcA)1 (GlcNAc)1 (S)1. G13040 + H2O <=> G09660 + D-Glucuronate (R07818, EC 3.2.1.31). Catalysed by beta-glucuronidase: uidA.
* 5-Carboxy-2-pentenoyl-CoA <=> (3S)-3-Hydroxyadipyl-CoA. 5-Carboxy-2-pentenoyl-CoA + H2O <=> (3S)-3-Hydroxyadipyl-CoA (R06942, EC 4.2.1.17). Catalysed by 3-hydroxyacyl-CoA dehydrogenase / enoyl-CoA hydratase / 3-hydroxybutyryl-CoA epimerase: fadJ; 3-hydroxyacyl-CoA dehydrogenase / enoyl-CoA hydratase / 3-hydroxybutyryl-CoA epimerase / enoyl-CoA isomerase: fadB.
* (3S)-3-Hydroxyadipyl-CoA <=> 3-Oxoadipyl-CoA. (3S)-3-Hydroxyadipyl-CoA + NAD+ <=> 3-Oxoadipyl-CoA + NADH + H+ (R06941, EC 1.1.1.35). Catalysed by 3-hydroxyacyl-CoA dehydrogenase / enoyl-CoA hydratase / 3-hydroxybutyryl-CoA epimerase: fadJ; 3-hydroxyacyl-CoA dehydrogenase / enoyl-CoA hydratase / 3-hydroxybutyryl-CoA epimerase / enoyl-CoA isomerase: fadB.
* 3-Oxoadipyl-CoA <=> Succinyl-CoA. Succinyl-CoA + Acetyl-CoA <=> CoA + 3-Oxoadipyl-CoA (R00829, EC 2.3.1.16). Catalysed by acetyl-CoA acyltransferase: fadI, fadA.
* Coproporphyrin III <=> Fe-coproporphyrin III. Fe-coproporphyrin III + 2 H+ <=> Coproporphyrin III + Fe2+ (R11329, EC 4.99.1.9). Catalysed by protoporphyrin/coproporphyrin ferrochelatase: hemH.
* L-Leucine <=> 4-Methyl-2-oxopentanoate. L-Leucine + 2-Oxoglutarate <=> 4-Methyl-2-oxopentanoate + L-Glutamate (R01090, EC 2.6.1.42). Catalysed by branched-chain amino acid aminotransferase: ilvE.
* Oxaloacetate <=> L-Aspartate. L-Aspartate + 2-Oxoglutarate <=> Oxaloacetate + L-Glutamate (R00355, EC 2.6.1.1). Catalysed by aspartate aminotransferase: aspC.
* Pyruvate <=> L-Alanine. L-Alanine + 2-Oxoglutarate <=> Pyruvate + L-Glutamate (R00258, EC 2.6.1.2). Catalysed by alanine-synthesizing transaminase: EcSMS35_2445.
* N-Acetyl-L-citrulline <=> L-Citrulline. N-Acetyl-L-citrulline + H2O <=> Acetate + L-Citrulline (R09107, EC 3.5.1.16). Catalysed by acetylornithine deacetylase: argE.
* Anthraniloyl-CoA <=> 2-Methylquinolin-4-ol. Anthraniloyl-CoA + 2 Malonyl-CoA <=> 2-Methylquinolin-4-ol + 3 CO2 + 3 CoA (R12049, EC 2.3.1.-). Catalysed by acyl carrier protein: acpP (EcSMS35_2033), EcSMS35_3262.
* Indoleglycerol phosphate <=> Indole. Indoleglycerol phosphate <=> Indole + D-Glyceraldehyde 3-phosphate (R02340, EC 4.2.1.20). Catalysed by tryptophan synthase alpha chain: trpA; tryptophan synthase beta chain: trpB.
* Acetate <=> Acetyl-CoA. ATP + Acetate + CoA <=> AMP + Diphosphate + Acetyl-CoA (R00235, EC 6.2.1.1). Catalysed by acetyl-CoA synthetase: acsA (EcSMS35_4531).
* CO2 <=> Formate. CO2 + Hydrogen <=> Formate (R12754, EC 1.17.98.5). Catalysed by formate dehydrogenase (hydrogenase) / hydrogen-dependent carbon dioxide reductase: fdhF (EcSMS35_4542).
* 5,10-Methylenetetrahydrofolate <=> 5-Methyltetrahydrofolate. 5-Methyltetrahydrofolate + NAD+ <=> 5,10-Methylenetetrahydrofolate + NADH + H+ (R07168, EC 1.5.1.54). Catalysed by methylenetetrahydrofolate reductase (NADH): metF (EcSMS35_4389).
* Thiamin monophosphate <=> Thiamine. Thiamin monophosphate + H2O <=> Thiamine + Orthophosphate (R02135, EC 3.1.3.1, 3.1.3.100). Catalysed by alkaline phosphatase: phoA; ribosome biogenesis GTPase / thiamine phosphate phosphatase: rsgA (EcSMS35_4632).
* 5-Hydroxyisourate <=> 5-Hydroxy-2-oxo-4-ureido-2,5-dihydro-1H-imidazole-5-carboxylate. 5-Hydroxyisourate + H2O <=> 5-Hydroxy-2-oxo-4-ureido-2,5-dihydro-1H-imidazole-5-carboxylate (R06601, EC 3.5.2.17). Catalysed by 5-hydroxyisourate hydrolase: EcSMS35_1215.
* (S)-Allantoin <=> Allantoate. (S)-Allantoin + H2O <=> Allantoate (R02425, EC 3.5.2.5). Catalysed by allantoinase: allB (EcSMS35_0554).
* L-Threonine <=> 2-Oxobutanoate. L-Threonine <=> 2-Oxobutanoate + Ammonia (R00996, EC 4.3.1.19). Catalysed by threonine dehydratase: tdcB (EcSMS35_3413), ilvA (EcSMS35_4139).
* 7,8-Dihydroneopterin 3'-triphosphate <=> 6-Pyruvoyltetrahydropterin. 7,8-Dihydroneopterin 3'-triphosphate <=> 6-Pyruvoyltetrahydropterin + Triphosphate (R04286, EC 4.2.3.12). Catalysed by 6-pyruvoyltetrahydropterin/6-carboxytetrahydropterin synthase: queD.
* N-Acetyl-D-mannosamine <=> N-Acetyl-D-mannosamine 6-phosphate. ATP + N-Acetyl-D-mannosamine <=> ADP + N-Acetyl-D-mannosamine 6-phosphate (R02705, EC 2.7.1.60). Catalysed by N-acylmannosamine kinase: EcSMS35_3517.
* N-Acetyl-D-mannosamine 6-phosphate <=> N-Acetylneuraminate 9-phosphate. N-Acetylneuraminate 9-phosphate + Orthophosphate <=> N-Acetyl-D-mannosamine 6-phosphate + Phosphoenolpyruvate + H2O (R04435, EC 2.5.1.56). Catalysed by N-acetylneuraminate synthase: neuB.
* Ammonia <=> L-Glutamine. ATP + L-Glutamate + Ammonia <=> ADP + Orthophosphate + L-Glutamine (R00253, EC 6.3.1.2). Catalysed by glutamine synthetase: glnA (EcSMS35_4255).
* (2R)-3-Sulfolactate <=> 3-Sulfopyruvate. (2R)-3-Sulfolactate + NAD+ <=> 3-Sulfopyruvate + NADH + H+ (R07136, EC 1.1.1.37). Catalysed by malate dehydrogenase: mdh.
* O-Phospho-L-homoserine <=> L-Threonine. O-Phospho-L-homoserine + H2O <=> L-Threonine + Orthophosphate (R01466, EC 4.2.3.1). Catalysed by threonine synthase: thrC (EcSMS35_0003).
* Reduced FMN <=> FMN. Reduced FMN + NAD+ <=> FMN + NADH + H+ (R05705, EC 1.5.1.41). Catalysed by NAD(P)H-flavin reductase: fre (EcSMS35_4225).
* 1-Dephospho-KDO2-lipid A <=> 1-PEtN-KDO2-lipid A. Phosphatidylethanolamine + 1-Dephospho-KDO2-lipid A <=> Diacylglycerol + 1-PEtN-KDO2-lipid A (R12202, EC 2.7.8.43). Catalysed by lipid A ethanolaminephosphotransferase: EcSMS35_4579.
* L-Serine <=> Pyruvate. L-Serine <=> Pyruvate + Ammonia (R00220, EC 4.3.1.17, 4.3.1.19). Catalysed by L-serine dehydratase: sdaA (EcSMS35_1374), sdaB (EcSMS35_2937), tdcG (EcSMS35_3408); threonine dehydratase: tdcB, ilvA.
* 8-Amino-7-(carboxyamino)nonanoate <=> Dethiobiotin. 8-Amino-7-(carboxyamino)nonanoate + ATP <=> Dethiobiotin + ADP + Orthophosphate (R12934, EC 6.3.3.3). Catalysed by dethiobiotin synthetase: bioD1, bioD2.
* Decaprenol phosphate + UDP-N-acetyl-D-glucosamine <=> GlcNAc-pyrophosphoryldecaprenol. UDP-N-acetyl-D-glucosamine + Decaprenol phosphate <=> UMP + GlcNAc-pyrophosphoryldecaprenol (R12075, EC 2.7.8.35). Catalysed by UDP-GlcNAc:undecaprenyl-phosphate/decaprenyl-phosphate GlcNAc-1-phosphate transferase: wecA (EcSMS35_4148).
* S-Adenosyl-L-methionine <=> S-Adenosyl-L-homocysteine. S-Adenosyl-L-methionine + DNA cytosine <=> S-Adenosyl-L-homocysteine + 5-Methylcytosine in DNA (R04858, EC 2.1.1.37). Catalysed by DNA (cytosine-5)-methyltransferase 1: dcm (EcSMS35_1224), EcSMS35_4319.
* 1D-myo-Inositol 3-phosphate <=> myo-Inositol. 1D-myo-Inositol 3-phosphate + H2O <=> myo-Inositol + Orthophosphate (R01187, EC 3.1.3.25). Catalysed by myo-inositol-1(or 4)-monophosphatase: suhB (EcSMS35_2686).
* 6-Phospho-D-gluconate <=> 2-Dehydro-3-deoxy-6-phospho-D-gluconate. 6-Phospho-D-gluconate <=> 2-Dehydro-3-deoxy-6-phospho-D-gluconate + H2O (R02036, EC 4.2.1.12). Catalysed by phosphogluconate dehydratase: edd (EcSMS35_1336).
* (S)-Malate <=> Pyruvate + CO2. (S)-Malate + NADP+ <=> Pyruvate + CO2 + NADPH + H+ (R00216, EC 1.1.1.40). Catalysed by malate dehydrogenase (oxaloacetate-decarboxylating)(NADP+): maeB (EcSMS35_2609).
* sn-Glycerol 3-phosphate <=> 1-Acyl-sn-glycerol 3-phosphate. sn-Glycerol 3-phosphate + Acyl-CoA <=> 1-Acyl-sn-glycerol 3-phosphate + CoA (R00851, EC 2.3.1.15). Catalysed by glycerol-3-phosphate O-acyltransferase: plsB (EcSMS35_4503).
* 1-Acyl-sn-glycerol 3-phosphate <=> Phosphatidate. Phosphatidate + CoA <=> 1-Acyl-sn-glycerol 3-phosphate + Acyl-CoA (R02241, EC 2.3.1.51). Catalysed by 1-acyl-sn-glycerol-3-phosphate acyltransferase: plsC (EcSMS35_3309).
* (S)-1-Pyrroline-5-carboxylate <=> L-Proline. L-Proline + NAD+ <=> (S)-1-Pyrroline-5-carboxylate + NADH + H+ (R01248, EC 1.5.1.2). Catalysed by pyrroline-5-carboxylate reductase: proC.
* 1,6-Anhydro-N-acetyl-beta-muramate <=> N-Acetylmuramic acid 6-phosphate. ATP + 1,6-Anhydro-N-acetyl-beta-muramate + H2O <=> ADP + N-Acetylmuramic acid 6-phosphate (R12755, EC 2.7.1.170). Catalysed by anhydro-N-acetylmuramic acid kinase: anmK (EcSMS35_1559).
* Prephenate <=> L-Arogenate. Oxaloacetate + L-Arogenate <=> L-Aspartate + Prephenate (R01731, EC 2.6.1.57). Catalysed by aromatic-amino-acid transaminase: tyrB.
* alpha-D-Glucose 6-phosphate <=> D-Glucose 1-phosphate. D-Glucose 1-phosphate <=> alpha-D-Glucose 6-phosphate (R00959, EC 5.4.2.2). Catalysed by phosphoglucomutase: pgm.
* Pectin <=> Pectate. Pectin + n H2O <=> n Methanol + Pectate (R02362, EC 3.1.1.11). Catalysed by pectinesterase: EcSMS35_0795.
* Choline phosphate <=> CDP-choline. CTP + Choline phosphate <=> Diphosphate + CDP-choline (R01890, EC 2.7.7.15). Catalysed by choline-phosphate cytidylyltransferase: EcSMS35_0255.
* L-Ornithine <=> D-Ornithine (R00672, EC 5.1.1.10). Catalysed by amino-acid racemase: EcSMS35_2987.
* L-Arogenate <=> L-Phenylalanine. L-Arogenate <=> L-Phenylalanine + H2O + CO2 (R00691, EC 4.2.1.51). Catalysed by chorismate mutase / prephenate dehydratase: pheA.
* N-Acetyl-D-glucosamine <=> N-Acetyl-D-glucosamine 6-phosphate. ATP + N-Acetyl-D-glucosamine <=> ADP + N-Acetyl-D-glucosamine 6-phosphate (R01201, EC 2.7.1.59). Catalysed by N-acetylglucosamine kinase: nagK (EcSMS35_2007).
* L-Ornithine <=> Putrescine. L-Ornithine <=> Putrescine + CO2 (R00670, EC 4.1.1.17). Catalysed by ornithine decarboxylase: speF (EcSMS35_0715), speC (EcSMS35_3109).
* UDP-alpha-D-galactose <=> UDP-alpha-D-galactofuranose (R00505, EC 5.4.99.9). Catalysed by UDP-galactopyranose mutase: glf (EcSMS35_2265).
* Hexadecanoic acid <=> Palmitoyl-CoA. ATP + Hexadecanoic acid + CoA <=> AMP + Palmitoyl-CoA + Diphosphate (R01280, EC 6.2.1.3). Catalysed by long-chain-fatty-acid---CoA ligase: fadD (EcSMS35_1383).
* Ubiquinone + NADH + H+ => Ubiquinol + NAD+. Ubiquinone + NADH + H+ + 4 H+ <=> Ubiquinol + NAD+ + 4 H+ (R11945, EC 7.1.1.2). Catalysed by NADH-quinone oxidoreductase subunit A: nuoA (EcSMS35_2442); NADH-quinone oxidoreductase subunit B: nuoB (EcSMS35_2441); NADH-quinone oxidoreductase subunit E: nuoE (EcSMS35_2439); NADH-quinone oxidoreductase subunit F: nuoF (EcSMS35_2438); NADH-quinone oxidoreductase subunit G: nuoG (EcSMS35_2437); NADH-quinone oxidoreductase subunit H: nuoH (EcSMS35_2436); NADH-quinone oxidoreductase subunit I: nuoI (EcSMS35_2435); NADH-quinone oxidoreductase subunit J: nuoJ (EcSMS35_2434); NADH-quinone oxidoreductase subunit K: nuoK (EcSMS35_2433); NADH-quinone oxidoreductase subunit L: nuoL (EcSMS35_2432); NADH-quinone oxidoreductase subunit M: nuoM (EcSMS35_2431); NADH-quinone oxidoreductase subunit N: nuoN (EcSMS35_2430); NADH-quinone oxidoreductase subunit C/D: nuoC (EcSMS35_2440).
* D-Ribose 5-phosphate <=> 5-Phospho-alpha-D-ribose 1-diphosphate. ATP + D-Ribose 5-phosphate <=> AMP + 5-Phospho-alpha-D-ribose 1-diphosphate (R01049, EC 2.7.6.1). Catalysed by ribose-phosphate pyrophosphokinase: prs (EcSMS35_1935).
* 2-Oxoadipate <=> Glutaryl-CoA. 2-Oxoadipate + CoA + NAD+ <=> Glutaryl-CoA + CO2 + NADH + H+ (R01933, EC 1.2.1.-). Catalysed by dihydrolipoyl dehydrogenase: lpdA; 2-oxoglutarate dehydrogenase E2 component (dihydrolipoamide succinyltransferase): sucB.
* Malonyl-[acyl-carrier protein] + Hexadecanoyl-[acp] <=> 3-Oxostearoyl-[acp]. Hexadecanoyl-[acp] + Malonyl-[acyl-carrier protein] <=> 3-Oxostearoyl-[acp] + Acyl-carrier protein + CO2 (R07762, EC 2.3.1.179, 2.3.1.41). Catalysed by 3-oxoacyl-[acyl-carrier-protein] synthase I: fabB; 3-oxoacyl-[acyl-carrier-protein] synthase II: fabF.
* 3-Oxostearoyl-[acp] <=> (3R)-3-Hydroxyoctadecanoyl-[acyl-carrier protein]. 3-Oxostearoyl-[acp] + NADPH + H+ <=> (3R)-3-Hydroxyoctadecanoyl-[acyl-carrier protein] + NADP+ (R07763, EC 1.1.1.100). Catalysed by 3-oxoacyl-[acyl-carrier protein] reductase: fabG.
* (3R)-3-Hydroxyoctadecanoyl-[acyl-carrier protein] <=> (2E)-Octadecenoyl-[acp]. (3R)-3-Hydroxyoctadecanoyl-[acyl-carrier protein] <=> (2E)-Octadecenoyl-[acp] + H2O (R07764, EC 2.3.1.-, 4.2.1.-). Catalysed by 3-hydroxyacyl-[acyl-carrier-protein] dehydratase: fabZ.
* (2E)-Octadecenoyl-[acp] <=> Octadecanoyl-[acyl-carrier protein]. (2E)-Octadecenoyl-[acp] + NADH + H+ <=> Octadecanoyl-[acyl-carrier protein] + NAD+ (R07765, EC 1.3.1.9). Catalysed by enoyl-[acyl-carrier protein] reductase I: fabI.
* Octanoic acid <=> [Lipoyl-carrier protein E2]-N6-octanoyl-L-lysine. ATP + Octanoic acid + Lipoyl-carrier protein E2 <=> [Lipoyl-carrier protein E2]-N6-octanoyl-L-lysine + AMP + Diphosphate (R12429, EC 6.3.1.20). Catalysed by lipoate---protein ligase: lplA (EcSMS35_4935).
* Retinol <=> Retinal. Retinol + NAD+ <=> Retinal + NADH + H+ (R02124, EC 1.1.1.1). Catalysed by S-(hydroxymethyl)glutathione dehydrogenase / alcohol dehydrogenase: adhC (EcSMS35_0387); alcohol dehydrogenase, propanol-preferring: EcSMS35_1696.
* CoA <=> Acyl-carrier protein. CoA + Apo-[acyl-carrier protein] <=> Adenosine 3',5'-bisphosphate + Acyl-carrier protein (R01625, EC 2.7.8.7, 2.7.8.-). Catalysed by holo-[acyl-carrier protein] synthase: acpS (EcSMS35_2716); enterobactin synthetase component D / holo-[acyl-carrier protein] synthase: entD (EcSMS35_0601); 4'-phosphopantetheinyl transferase: acpT (EcSMS35_3759).

Name of this pathway: Metabolic pathways - Escherichia coli SMS-3-5 (environmental)
KEGG pathway ecm01100
